Gut microbiome atlas model msp_1038: Amino sugar and nucleotide sugar metabolism
Organism: Blautia sp. 2789STDY5608796 & sp. 2789STDY5608848 (metagenomic species pangenome msp_1038)
10 reactions.
The model file names no subsystems; reactions are grouped by the subsystem or pathway that their identifiers have in BiGG, VMH, KEGG or MetaCyc, so a group may be only a fragment of its pathway.

- H2O + Chitobiose -> 2 N-Acetyl-D-glucosamine in the cytosol. Hexosaminidase (EC 3.2.1.52), no gene assigned.
- H2O + N-Acetyl-D-glucosamine 6-phosphate -> Acetate + D-Glucosamine phosphate in the cytosol. N-Acetyl-D-glucosamine-6-phosphate amidohydrolase (EC 3.5.1.25), no gene assigned.
- H2O + D-Glucosamine phosphate <-> NH3 + D-fructose-6-phosphate in the cytosol. D-Glucosamine-6-phosphate ketol-isomerase(deaminating) (EC 3.5.99.6), no gene assigned.
- D-Glucosamine1-phosphate <-> D-Glucosamine phosphate in the cytosol. D-Glucosamine 1-phosphate 1,6-phosphomutase (EC 5.4.2.10, 5.4.2.2), no gene assigned.
- Acetyl-CoA + D-Glucosamine1-phosphate -> CoA + H+ + N-Acetyl-D-glucosamine1-phosphate in the cytosol. Acetyl-CoA:D-glucosamine-1-phosphate N-acetyltransferase (EC 2.3.1.157, 2.3.1.4), no gene assigned.
- UTP + N-Acetyl-D-glucosamine1-phosphate <-> PPi + UDP-N-acetylglucosamine in the cytosol. UTP:N-acetyl-alpha-D-glucosamine-1-phosphate uridylyltransferase (EC 2.7.7.23), no gene assigned.
- UDP-N-acetylglucosamine + Phosphoenolpyruvate <-> Phosphate + H+ + UDP-N-acetylglucosamine enolpyruvate in the cytosol. Phosphoenolpyruvate:UDP-N-acetyl-D-glucosamine (EC 2.5.1.7), no gene assigned.
- NADH + H+ + UDP-N-acetylglucosamine enolpyruvate -> NAD + UDP-MurNAc in the cytosol. UDP-N-acetylmuramate:NADP+ oxidoreductase (EC 1.1.1.158), no gene assigned.
- NADPH + H+ + UDP-N-acetylglucosamine enolpyruvate -> NADP + UDP-MurNAc in the cytosol. UDP-N-acetylmuramate:NADP+ oxidoreductase (EC 1.1.1.158), no gene assigned.
- Undecaprenylphosphate + UDP-L-Ara4FN <-> UDP + Undecaprenyl phosphate alpha-L-Ara4FN in the cytosol. rxn07476 (EC 2.7.8.-), no gene assigned.